One subsystem of AGORA2 Salmonella enterica subsp enterica serovar Agona str 39 O 03, a genome-scale metabolic model of Salmonella enterica subsp enterica serovar Agona str 39 O 03, version 2.01: 20 reactions and 29 genes.

- N-acetylneuraminate -> N-acetyl-D-mannosamine + Pyruvate in the cytosol. N-Acetylneuraminate lyase (EC 4.1.3.3), encoded by (SA39_RS08985 or WP_001029668.1) or (WP_001029668.1 or SA39_RS08985).
- N-acetyl-D-mannosamine + ATP -> N-acetyl-D-mannosamine 6-phosphate(2-) + ADP + H+ in the cytosol. N-Acetyl-D-Mannosamine Kinase (EC 2.7.1.60), encoded by SA39_RS09000 or WP_000208983.1.
- N-acetyl-D-mannosamine 6-phosphate(2-) <-> N-acetyl-D-glucosamine 6-phosphate(2-) in the cytosol. N-acetylmannosamine 6-phosphate epimerase (EC 5.1.3.9), encoded by WP_000054439.1 or SA39_RS08995.
- N-acetyl-D-glucosamine 6-phosphate(2-) <-> N-Acetyl-D-glucosamine 1-phosphate in the cytosol. Phosphoacetylglucosamine Mutase (EC 5.4.2.3), encoded by SA39_RS20975 or WP_000816454.1.
- N-Acetyl-D-glucosamine 1-phosphate + H+ + UTP -> Diphosphate + UDP-N-acetyl-alpha-D-glucosamine(2-) in the cytosol. UDP-N-Acetylglucosamine Diphosphorylase (EC 2.7.7.23), encoded by 1265647.3.4140_5_4.peg.
- UDP-N-acetyl-alpha-D-glucosamine(2-) <-> UDP-N-acetyl-D-mannosamine in the cytosol. UDP-N-acetylglucosamine 2-epimerase (EC 5.1.3.14), encoded by SA39_RS13605.
- H2O + 2 NAD+ + UDP-N-acetyl-D-mannosamine -> 3 H+ + 2 NADH + UDP-N-acetyl-D-mannosaminouronate in the cytosol. UDP-N-acetyl-D-mannosamine oxidoreductase (EC 1.1.1.336), encoded by WP_000011233.1 or SA39_RS13610.
- H2O + UDP-N-acetyl-alpha-D-glucosamine(2-) <-> N-acetyl-D-mannosamine + H+ + UDP in the cytosol. UDP-N-acetyl-D-glucosamine 2-epimerase (Hydrolysis) (EC 3.2.1.183, 5.1.3.14, 5.1.3.7), encoded by SA39_RS13605.
- N-acetyl-D-mannosamine + phosphate <-> N-acetyl-D-mannosamine 6-phosphate(2-) + H2O in the cytosol. N-Acetyl-D-mannosamine 6-phosphate hydrolase, encoded by WP_000830109.1.
- UDP-N-acetyl-alpha-D-glucosamine(2-) <-> UDP-N-acetyl-D-galactosamine(2-) in the cytosol. UDP-N-Acetylglucosamine 4-Epimerase (EC 5.1.3.7), encoded by SA39_RS15175 or (SA39_RS10105 or SA39_RS15175 or WP_001265467.1).
- (R)-3-Hydroxytetradecanoyl-[acyl-carrier protein] + UDP-N-acetyl-alpha-D-glucosamine(2-) <-> acyl carrier protein + UDP-3-O-(3-hydroxytetradecanoyl)-N-acetylglucosamine in the cytosol. UDP-N-acetylglucosamine acyltransferase (EC 2.3.1.129), encoded by SA39_RS04695 or WP_000565950.1.
- Phosphoenolpyruvate + UDP-N-acetyl-alpha-D-glucosamine(2-) <-> phosphate + UDP-N-acetyl-3-O-(1-carboxyvinyl)-D-glucosamine in the cytosol. UDP-N-acetylglucosamine 1-carboxyvinyltransferase (EC 2.5.1.7), encoded by WP_000357288.1 or SA39_RS09155.
- N-acetyl-D-glucosamine 6-phosphate(2-) + H2O -> Acetate + D-Glucosamine 6-phosphate in the cytosol. N-Acetylglucosamine-6-Phosphate Deacetylase (EC 3.5.1.25), encoded by SA39_RS23490 or WP_000271186.1.
- D-Glucosamine 6-phosphate + H2O -> D-Fructose 6-phosphate + Ammonium in the cytosol. Glucosamine-6-Phosphate Deaminase (EC 3.5.99.6), encoded by SA39_RS23485 or WP_001237059.1.
- D-Fructose 6-phosphate + L-glutamine -> D-Glucosamine 6-phosphate + L-glutamate in the cytosol. Glutamine-Fructose-6-Phosphate Transaminase (EC 2.6.1.16), encoded by 1265647.3.4141.peg.
- N,N-diacetylchitobiose + H2O <-> 2 N-acetyl-D-glucosamine in the cytosol. Hexosaminidase (EC 3.2.1.52), encoded by WP_000529340.1.
- N-acetyl-D-glucosamine + ATP -> N-acetyl-D-glucosamine 6-phosphate(2-) + ADP + H+ in the cytosol. N-Acetylglucosamine Kinase (EC 2.7.1.59), no gene assigned.
- CDPglucose -> CDP-4-dehydro-6-deoxy-D-glucose + H2O in the cytosol. CDPglucose 4,6-hydro-lyase (EC 4.2.1.45), encoded by SA39_RS10095 or (SA39_RS15095 or WP_001115217.1).
- UDP-glucosamine <-> UDP-galactosamine in the cytosol. UDPglucosamine 4-epimerase, encoded by SA39_RS10105 or WP_001265467.1 or SA39_RS15175.
- ATP + D-Glucosamine -> ADP + D-Glucosamine 6-phosphate + H+ in the cytosol. Hexokinase (D-Glucosamine:ATP) (EC 2.7.1.1, 2.7.1.8), no gene assigned.

Genes: SA39_RS20975, WP_000816454.1, SA39_RS08985, WP_001029668.1, SA39_RS23490, WP_000271186.1, WP_000529340.1, WP_000054439.1, SA39_RS08995, SA39_RS09000, WP_000208983.1, WP_000830109.1, SA39_RS10095, SA39_RS15095, WP_001115217.1, SA39_RS10105, WP_001265467.1, SA39_RS15175, SA39_RS23485, WP_001237059.1, 1265647.3.4141.peg, WP_000011233.1, SA39_RS13610, SA39_RS13605, SA39_RS04695, WP_000565950.1, WP_000357288.1, SA39_RS09155, 1265647.3.4140_5_4.peg

Subsystem: Aminosugar metabolism